Pentose phosphate pathway in Sideroxydans lithotrophicus ES-1
Subsystem of KBase model GCF_000025705.1, a genome-scale metabolic model of Sideroxydans lithotrophicus ES-1. It holds 9 reactions and 10 genes.
The model file names no subsystems; reactions are grouped by the subsystem or pathway that their identifiers have in BiGG, VMH, KEGG or MetaCyc, so a group may be only a fragment of its pathway.

reaction | equation | compartment | EC | gene rule | PMID
rxn01123_c0: ATP:2-dehydro-3-deoxy-D-gluconate 6-phosphotransferase | ATP + 2-keto-3-deoxygluconate ⇌ ADP + H+ + 2-Keto-3-deoxy-6-phosphogluconate | cytosol | 2.7.1.178, 2.7.1.45 | SLIT_RS05430 | -
rxn01333_c0: sedoheptulose-7-phosphate:D-glyceraldehyde-3-phosphate glyceronetransferase | Glyceraldehyde3-phosphate + Sedoheptulose7-phosphate ⇌ D-fructose-6-phosphate + D-Erythrose4-phosphate | cytosol | 2.2.1.2 | SLIT_RS01165 and SLIT_RS05995 | -
rxn01200_c0: Sedoheptulose-7-phosphate:D-glyceraldehyde-3-phosphate glycolaldehyde transferase | Glyceraldehyde3-phosphate + Sedoheptulose7-phosphate ⇌ ribose-5-phosphate + D-Xylulose5-phosphate | cytosol | 2.2.1.1 | SLIT_RS00075 | -
rxn00777_c0: D-ribose-5-phosphate aldose-ketose-isomerase | ribose-5-phosphate ⇌ D-Ribulose5-phosphate | cytosol | 5.3.1.6 | SLIT_RS13645 | -
rxn01116_c0: D-Ribulose-5-phosphate 3-epimerase | D-Ribulose5-phosphate ⇌ D-Xylulose5-phosphate | cytosol | 5.1.3.1 | SLIT_RS01375 | -
rxn00770_c0: ATP:D-ribose-5-phosphate diphosphotransferase | ATP + ribose-5-phosphate ⇌ AMP + H+ + PRPP | cytosol | 2.7.6.1 | SLIT_RS11765 | -
rxn01975_c0: beta-D-Glucose-6-phosphate:NADP+ 1-oxoreductase | NADP + beta-D-Glucose 6-phosphate ⇌ NADPH + H+ + 6-phospho-D-glucono-1-5-lactone | cytosol | 1.1.1.49 | SLIT_RS01965 | -
rxn01476_c0: 6-Phospho-D-glucono-1,5-lactone lactonohydrolase | H2O + 6-phospho-D-glucono-1-5-lactone → H+ + 6-Phospho-D-gluconate | cytosol | 3.1.1.31 | SLIT_RS01955 | -
rxn01115_c0: 6-Phospho-D-gluconate:NADP+ 2-oxidoreductase (decarboxylating) | NADP + 6-Phospho-D-gluconate → NADPH + CO2 + D-Ribulose5-phosphate | cytosol | 1.1.1.351, 1.1.1.44 | SLIT_RS01960 | -

Genes: SLIT_RS13645, SLIT_RS05430, SLIT_RS01375, SLIT_RS01955, SLIT_RS01165, SLIT_RS05995, SLIT_RS11765, SLIT_RS01960, SLIT_RS00075, SLIT_RS01965